Butanoate metabolism in Pseudocoprococcus catus
Subsystem of 116085.174 (emmamglass/ProbioticsAndWomensHealth), a genome-scale metabolic model of Pseudocoprococcus catus. It holds 4 reactions and 10 genes.
The model file names no subsystems; reactions are grouped by the subsystem or pathway that their identifiers have in BiGG, VMH, KEGG or MetaCyc, so a group may be only a fragment of its pathway.
Identifiers like acac:EYQ97_04915 are KEGG genes, often of other species, which seem to stand in for this genome's matching genes.

reaction | equation | compartment | EC | gene rule | PMID
Vinylacetyl-CoA delta3-delta2-isomerase | 3-Butenoyl-CoA ⇌ Crotonyl-CoA | cytosol | 5.3.3.3 | acac:EYQ97_04915 | -
butanal dehydrogenase | Butanal + NAD + CoA ⇌ NADH + H+ + Butyryl-CoA | cytosol | 1.2.1.10, 1.2.1.57, 1.2.1.87 | csq:CSCA_1619 | -
Butanoyl-CoA:acetate CoA-transferase | Butyryl-CoA + Acetate ⇌ Butyrate + Acetyl-CoA | cytosol | 2.8.3.8 | meg:DKB62_06935 or cct:CC1_15120 or cct:CC1_07760 or cct:CC1_15130 or cct:CC1_33430 or cct:CC1_33440 | -
RXN-8889 | 4-Hydroxybutanoate + Acetyl-CoA ⇌ 4-Hydroxybutyryl-CoA + Acetate | cytosol | 2.8.3.- | cct:CC1_23390 or arf:AR1Y2_2846 | -